One subsystem of KBase model GCF_000018145.1, a genome-scale metabolic model of Dinoroseobacter shibae DFL 12 = DSM 16493: 20 reactions and 18 genes.
The model file names no subsystems; reactions are grouped by the subsystem or pathway that their identifiers have in BiGG, VMH, KEGG or MetaCyc, so a group may be only a fragment of its pathway.

reaction | equation | compartment | EC | gene rule | PMID
ATP:shikimate 3-phosphotransferase | ATP + Shikimate <=> ADP + H+ + 3-phosphoshikimate | cytosol | 2.7.1.71 | DSHI_RS08185 | -
Phosphoenolpyruvate:3-phosphoshikimate 5-O-(1-carboxyvinyl)-transferase | Phosphoenolpyruvate + 3-phosphoshikimate <=> Phosphate + 5-O--1-Carboxyvinyl-3-phosphoshikimate | cytosol | 2.5.1.19 | DSHI_RS05235 | -
5-O-(1-Carboxyvinyl)-3-phosphoshikimate phosphate-lyase (chorismate-forming) | 5-O--1-Carboxyvinyl-3-phosphoshikimate => Phosphate + Chorismate | cytosol | 4.2.3.5 | DSHI_RS16600 | -
Chorismate pyruvate-lyase (amino-accepting) | L-Glutamine + Chorismate => Pyruvate + L-Glutamate + H+ + Anthranilate | cytosol | 4.1.3.27 | DSHI_RS09165 and DSHI_RS09155 | -
N-(5-Phospho-D-ribosyl)anthranilate:pyrophosphate phosphoribosyl-transferase | Anthranilate + PRPP => PPi + H+ + N-5-phosphoribosyl-anthranilate | cytosol | 2.4.2.18 | DSHI_RS09170 | -
N-(5-Phospho-beta-D-ribosyl)anthranilate ketol-isomerase | N-5-phosphoribosyl-anthranilate <=> 1-(2-carboxyphenylamino)-1-deoxyribulose 5-phosphate | cytosol | 5.3.1.24 | DSHI_RS05270 | -
1-(2-Carboxyphenylamino)-1-deoxy-D-ribulose-5-phosphate carboxy-lyase(cyclizing) | H+ + 1-(2-carboxyphenylamino)-1-deoxyribulose 5-phosphate => H2O + CO2 + Indoleglycerol phosphate | cytosol | 4.1.1.48 | DSHI_RS09175 | -
(1S,2R)-1-C-(indol-3-yl)glycerol 3-phosphate D-glyceraldehyde-3-phosphate-lyase | Indoleglycerol phosphate <=> Glyceraldehyde3-phosphate + indol | cytosol | 4.1.2.8, 4.2.1.20 | DSHI_RS05280 and DSHI_RS04865 | -
L-serine hydro-lyase (adding indole; L-tryptophan-forming) | L-Serine + indol => H2O + L-Tryptophan | cytosol | 4.2.1.122, 4.2.1.20 | DSHI_RS05280 and DSHI_RS04865 | -
chorismate pyruvate-lyase (amino-accepting; anthranilate-forming) | NH3 + Chorismate => H2O + Pyruvate + H+ + Anthranilate | cytosol | 4.1.3.27 | DSHI_RS09165 and DSHI_RS09155 | -
Chorismate pyruvatemutase | Chorismate => Prephenate | cytosol | 5.4.99.5 | - | -
Prephenate:NAD+ oxidoreductase(decarboxylating) | NAD + Prephenate => NADH + CO2 + p-hydroxyphenylpyruvate | cytosol | 1.3.1.12 | DSHI_RS14940 | -
Prephenate:NADP+ oxidoreductase(decarboxylating) | NADP + Prephenate => NADPH + CO2 + p-hydroxyphenylpyruvate | cytosol | 1.3.1.13 | DSHI_RS14940 | -
prephenate hydro-lyase (decarboxylating; phenylpyruvate-forming) | H+ + Prephenate => H2O + CO2 + Phenylpyruvate | cytosol | 4.2.1.51, 4.2.1.91 | DSHI_RS03340 | -
L-arogenate:2-oxoglutarate aminotransferase | Oxaloacetate + Pretyrosine <=> L-Aspartate + Prephenate | cytosol | 2.6.1.57, 2.6.1.78 | DSHI_RS14945 | -
Shikimate:NADP+ 3-oxidoreductase | NADP + Shikimate <=> NADPH + H+ + 3-Dehydroshikimate | cytosol | 1.1.1.25, 1.1.1.282 | DSHI_RS17470 | -
Phosphoenolpyruvate:D-erythrose-4-phosphate C-(1-carboxyvinyl)transferase (phosphate hydrolysing, 2-carboxy-2-oxoethyl-forming) | H2O + Phosphoenolpyruvate + D-Erythrose4-phosphate => Phosphate + DAHP | cytosol | 2.5.1.54, 4.1.2.15 | DSHI_RS07770 | -
2-Dehydro-3-deoxy-D-arabino-heptonate 7-phosphate phosphate-lyase (cyclyzing) | DAHP => Phosphate + 5-Dehydroquinate | cytosol | 4.2.3.4 | DSHI_RS08180 | -
3-Dehydroquinate hydro-lyase | 5-Dehydroquinate => H2O + 3-Dehydroshikimate | cytosol | 4.2.1.10 | DSHI_RS07895 | -
Quinate:pyrroloquinoline-quinone 3-oxidoreductase | Pyrroloquinoline-quinone + Quinate => 5-Dehydroquinate + PQQH2 | cytosol | 1.1.5.8, 1.1.99.25 | DSHI_RS11665 | -

Genes: DSHI_RS05280, DSHI_RS04865, DSHI_RS08185, DSHI_RS14940, DSHI_RS08180, DSHI_RS09165, DSHI_RS09155, DSHI_RS17470, DSHI_RS03340, DSHI_RS16600, DSHI_RS14945, DSHI_RS05270, DSHI_RS09170, DSHI_RS05235, DSHI_RS07895, DSHI_RS07770, DSHI_RS11665, DSHI_RS09175

Subsystem: Phenylalanine, tyrosine and tryptophan biosynthesis